Gut microbiome atlas model msp_0886: Drug metabolism - cytochrome P450
Organism: [Firmicutes] bacterium CAG:449 (metagenomic species pangenome msp_0886)
4 reactions.
The model file names no subsystems; reactions are grouped by the subsystem or pathway that their identifiers have in BiGG, VMH, KEGG or MetaCyc, so a group may be only a fragment of its pathway.

1. rxn11789, EC 2.4.1.17
   UDPglucuronate + Codeine ⇌ UDP + Codeine-6-glucuronide  (cytosol)

2. rxn11790, EC 2.4.1.17
   UDPglucuronate + Morphine ⇌ UDP + Morphine-3-glucuronide  (cytosol)

3. rxn11791, EC 2.4.1.17
   UDPglucuronate + Morphine ⇌ UDP + Morphine-6-glucuronide  (cytosol)

4. aldophosphamide:glutathione R-transferase (rxn11808), EC 2.5.1.18
   GSH + Aldophosphamide ⇌ H2O + 4-Glutathionyl cyclophosphamide  (cytosol)